Pathway: Biosynthesis of secondary metabolites - Zea mays (maize) (part 1 of 5)
KEGG pathway zma01110
Organism: Zea mays (maize) (Eukaryotes > Plants > Monocots > Grass family)
Projected from a reference pathway through KEGG orthologs, so not all of it need apply to this organism.
Class: Pathway map

[Phytosterol biosynthesis, squalene 2,3-epoxide => campesterol/sitosterol (module M00917, complete in this genome)]
(1) (S)-2,3-Epoxysqualene <=> Cycloartenol (R03200, EC 5.4.99.8). Catalysed by cycloartenol synthase: 100382426, 103634847, 103654926.
(2) Cycloartenol <=> 24-Methylidenecycloartanol. Cycloartenol + S-Adenosyl-L-methionine <=> 24-Methylidenecycloartanol + S-Adenosyl-L-homocysteine (R07481, EC 2.1.1.41). Catalysed by sterol 24-C-methyltransferase: 100282501, 100286381, 541682.
(3) 24-Methylidenecycloartanol <=> 3beta-Hydroxy-4beta,14alpha-dimethyl-9beta,19-cyclo-5alpha-ergost-24(24(1))-en-4alpha-carboxylate. 24-Methylidenecycloartanol + 6 Ferrocytochrome b5 + 3 Oxygen + 6 H+ <=> 3beta-Hydroxy-4beta,14alpha-dimethyl-9beta,19-cyclo-5alpha-ergost-24(24(1))-en-4alpha-carboxylate + 6 Ferricytochrome b5 + 4 H2O (R12377, EC 1.14.18.10). Catalysed by plant 4,4-dimethylsterol C-4alpha-methyl-monooxygenase: 100217119, 100282314.
(4) 3beta-Hydroxy-4beta,14alpha-dimethyl-9beta,19-cyclo-5alpha-ergost-24(24(1))-en-4alpha-carboxylate <=> Cycloeucalenone. 3beta-Hydroxy-4beta,14alpha-dimethyl-9beta,19-cyclo-5alpha-ergost-24(24(1))-en-4alpha-carboxylate + NAD+ <=> Cycloeucalenone + NADH + CO2 + H+ (R12371, EC 1.1.1.418). Catalysed by plant 3beta-hydroxysteroid-4alpha-carboxylate 3-dehydrogenase: 100283692, 100383338, 103647586.
(5) Cycloeucalenone <=> Cycloeucalenol. Reaction R12399. No gene is listed for this step.
(6) Cycloeucalenol <=> Obtusifoliol (R03775, EC 5.5.1.9). Catalysed by cycloeucalenol cycloisomerase: 100283632.
(7) Obtusifoliol <=> 4alpha-Methyl-5alpha-ergosta-8,14,24(28)-trien-3beta-ol. Obtusifoliol + 3 [Reduced NADPH---hemoprotein reductase] + 3 Oxygen <=> 4alpha-Methyl-5alpha-ergosta-8,14,24(28)-trien-3beta-ol + Formate + 3 [Oxidized NADPH---hemoprotein reductase] + 4 H2O (R05731, EC 1.14.14.154). Catalysed by sterol 14alpha-demethylase: 100191975, 100273258, 100382691, 100383359, 103635655, 103652962, 109946003.
(8) 4alpha-Methyl-5alpha-ergosta-8,14,24(28)-trien-3beta-ol <=> 4alpha-Methylfecosterol. 4alpha-Methyl-5alpha-ergosta-8,14,24(28)-trien-3beta-ol + NADPH + H+ <=> 4alpha-Methylfecosterol + NADP+ (R07483, EC 1.3.1.70). Catalysed by Delta14-sterol reductase: 100281352.
(9) 4alpha-Methylfecosterol <=> 24-Methylenelophenol (R07484, EC 5.3.3.5). Catalysed by cholestenol Delta-isomerase: 103649921, 732747.
(10) 24-Methylenelophenol <=> 24-Ethylidenelophenol. S-Adenosyl-L-methionine + 24-Methylenelophenol <=> S-Adenosyl-L-homocysteine + 24-Ethylidenelophenol (R05776, EC 2.1.1.143). Catalysed by 24-methylenesterol C-methyltransferase: 100192647, 100282753.
(11) 24-Ethylidenelophenol <=> 4alpha-Carboxy-stigmasta-7,24(24(1))-dien-3beta-ol. 24-Ethylidenelophenol + 6 Ferrocytochrome b5 + 3 Oxygen + 6 H+ <=> 4alpha-Carboxy-stigmasta-7,24(24(1))-dien-3beta-ol + 6 Ferricytochrome b5 + 4 H2O (R12379, EC 1.14.18.11). Catalysed by plant 4alpha-monomethylsterol monooxygenase: 100281761, 542766.
(12) 4alpha-Carboxy-stigmasta-7,24(24(1))-dien-3beta-ol <=> Avenastenone. 4alpha-Carboxy-stigmasta-7,24(24(1))-dien-3beta-ol + NAD+ <=> Avenastenone + NADH + CO2 + H+ (R12376, EC 1.1.1.418). Catalysed by plant 3beta-hydroxysteroid-4alpha-carboxylate 3-dehydrogenase: 100283692, 100383338, 103647586.
(13) Avenastenone <=> Delta7-Avenasterol. Reaction R12401. No gene is listed for this step.
(14) Delta7-Avenasterol <=> 5-Dehydroavenasterol. Delta7-Avenasterol + 2 Ferrocytochrome b5 + Oxygen + 2 H+ <=> 5-Dehydroavenasterol + 2 Ferricytochrome b5 + 2 H2O (R07486, EC 1.14.19.20). Catalysed by Delta7-sterol 5-desaturase: 100282407, 100282855.
(15) 5-Dehydroavenasterol <=> Isofucosterol (R07487, EC 1.3.1.21). Catalysed by 7-dehydrocholesterol reductase: 100282098.
(16) Isofucosterol <=> beta-Sitosterol. Isofucosterol + NADPH + H+ <=> beta-Sitosterol + NADP+ (R07488, EC 1.3.1.-). Catalysed by Delta24-sterol reductase: 542549.
(17) From the product of step 9: 24-Methylenelophenol <=> 3beta-Hydroxyergosta-7,24(24(1))-dien-4alpha-carboxylate. 24-Methylenelophenol + 6 Ferrocytochrome b5 + 3 Oxygen + 6 H+ <=> 3beta-Hydroxyergosta-7,24(24(1))-dien-4alpha-carboxylate + 6 Ferricytochrome b5 + 4 H2O (R12378, EC 1.14.18.11). Catalysed by plant 4alpha-monomethylsterol monooxygenase: 100281761, 542766.
(18) 3beta-Hydroxyergosta-7,24(24(1))-dien-4alpha-carboxylate <=> Episterone. 3beta-Hydroxyergosta-7,24(24(1))-dien-4alpha-carboxylate + NAD+ <=> Episterone + NADH + CO2 + H+ (R12375, EC 1.1.1.418). Catalysed by plant 3beta-hydroxysteroid-4alpha-carboxylate 3-dehydrogenase: 100283692, 100383338, 103647586.
(19) Episterone <=> Episterol. Reaction R12400. No gene is listed for this step.
(20) Episterol <=> 5-Dehydroepisterol. Episterol + 2 Ferrocytochrome b5 + Oxygen + 2 H+ <=> 5-Dehydroepisterol + 2 Ferricytochrome b5 + 2 H2O (R07491, EC 1.14.19.20). Catalysed by Delta7-sterol 5-desaturase: 100282407, 100282855.
(21) 5-Dehydroepisterol <=> 24-Methylenecholesterol (R07492, EC 1.3.1.21). Catalysed by 7-dehydrocholesterol reductase: 100282098.
(22) 24-Methylenecholesterol <=> Campesterol. 24-Methylenecholesterol + NADPH + H+ <=> Campesterol + NADP+ (R07493, EC 1.3.1.-). Catalysed by Delta24-sterol reductase: 542549.

[Jasmonic acid biosynthesis (module M00113, complete in this genome)]
(1) (9Z,12Z,15Z)-Octadecatrienoic acid <=> 13(S)-HPOT. (9Z,12Z,15Z)-Octadecatrienoic acid + Oxygen <=> 13(S)-HPOT (R07869, EC 1.13.11.12). Catalysed by lipoxygenase: lox9 (100037806), lox7 (100037807), ts1 (100037808), lox10 (100037809), lox11 (100037810), lox12 (100037829), 103642039.
(2) 13(S)-HPOT <=> (9Z,15Z)-(13S)-12,13-Epoxyoctadeca-9,11,15-trienoic acid. 13(S)-HPOT <=> (9Z,15Z)-(13S)-12,13-Epoxyoctadeca-9,11,15-trienoic acid + H2O (R07863, EC 4.2.1.92). Catalysed by hydroperoxide dehydratase: aos2 (100279433), 103625850, aos3 (103644066), aos4 (103644067), 103654805, aos1 (542150).
(3) (9Z,15Z)-(13S)-12,13-Epoxyoctadeca-9,11,15-trienoic acid <=> (9S,13S,15Z)-12-Oxophyto-10,15-dienoate (R03402, EC 5.3.99.6). Catalysed by allene oxide cyclase: aoc2 (100273356), aoc1 (542151).
(4) (9S,13S,15Z)-12-Oxophyto-10,15-dienoate <=> (9S,13S,15Z)-12-Oxo-10,11-dihydrophyto-15-enoate. (9S,13S,15Z)-12-Oxo-10,11-dihydrophyto-15-enoate + NADP+ <=> (9S,13S,15Z)-12-Oxophyto-10,15-dienoate + NADPH + H+ (R03401, EC 1.3.1.42). Catalysed by 12-oxophytodienoic acid reductase: opr3 (732731), opr4 (732732), opr6 (732733), opr8 (732734), opr1 (732815), opr2 (732822), opr5 (732829), opr7 (732830).
(5) (9S,13S,15Z)-12-Oxo-10,11-dihydrophyto-15-enoate <=> OPC8-CoA. ATP + (9S,13S,15Z)-12-Oxo-10,11-dihydrophyto-15-enoate + CoA <=> AMP + Diphosphate + OPC8-CoA (R07887, EC 6.2.1.-). Catalysed by OPC-8:0 CoA ligase 1: 100274307.
(6) OPC8-CoA <=> trans-2-Enoyl-OPC8-CoA. OPC8-CoA + FAD <=> trans-2-Enoyl-OPC8-CoA + FADH2 (R07888, EC 1.3.3.6). Catalysed by acyl-CoA oxidase: 100282107, 100283936, 100382424.
(7) trans-2-Enoyl-OPC8-CoA <=> 3-Oxo-OPC8-CoA. 3-Hydroxy-OPC8-CoA <=> trans-2-Enoyl-OPC8-CoA + H2O (R07889, EC 4.2.1.17). Catalysed by enoyl-CoA hydratase/3-hydroxyacyl-CoA dehydrogenase: 100281695, 100285945, 103628476, 103630229, 103654691. Alternatively: 3-Hydroxy-OPC8-CoA + NAD+ <=> 3-Oxo-OPC8-CoA + NADH + H+ (R07890, EC 1.1.1.211, 1.1.1.35). Catalysed by enoyl-CoA hydratase/3-hydroxyacyl-CoA dehydrogenase: 100281695, 100285945, 103628476, 103630229, 103654691.
(8) 3-Oxo-OPC8-CoA <=> OPC6-CoA. OPC6-CoA + Acetyl-CoA <=> CoA + 3-Oxo-OPC8-CoA (R07891, EC 2.3.1.16). Catalysed by acetyl-CoA acyltransferase 1: 100192501, 100274263.
(9) OPC6-CoA <=> trans-2-Enoyl-OPC6-CoA. OPC6-CoA + FAD <=> trans-2-Enoyl-OPC6-CoA + FADH2 (R07892, EC 1.3.3.6). Catalysed by acyl-CoA oxidase: 100282107, 100283936, 100382424.
(10) trans-2-Enoyl-OPC6-CoA <=> 3-Oxo-OPC6-CoA. 3-Hydroxy-OPC6-CoA <=> trans-2-Enoyl-OPC6-CoA + H2O (R07893, EC 4.2.1.17). Catalysed by enoyl-CoA hydratase/3-hydroxyacyl-CoA dehydrogenase: 100281695, 100285945, 103628476, 103630229, 103654691. Alternatively: 3-Hydroxy-OPC6-CoA + NAD+ <=> 3-Oxo-OPC6-CoA + NADH + H+ (R07894, EC 1.1.1.211, 1.1.1.35). Catalysed by enoyl-CoA hydratase/3-hydroxyacyl-CoA dehydrogenase: 100281695, 100285945, 103628476, 103630229, 103654691.
(11) 3-Oxo-OPC6-CoA <=> OPC4-CoA. OPC4-CoA + Acetyl-CoA <=> CoA + 3-Oxo-OPC6-CoA (R07895, EC 2.3.1.16). Catalysed by acetyl-CoA acyltransferase 1: 100192501, 100274263.
(12) OPC4-CoA <=> trans-2-Enoyl-OPC4-CoA. OPC4-CoA + FAD <=> trans-2-Enoyl-OPC4-CoA + FADH2 (R07896, EC 1.3.3.6). Catalysed by acyl-CoA oxidase: 100282107, 100283936, 100382424.
(13) trans-2-Enoyl-OPC4-CoA <=> 3-Oxo-OPC4-CoA. 3-Hydroxy-OPC4-CoA <=> trans-2-Enoyl-OPC4-CoA + H2O (R07897, EC 4.2.1.17). Catalysed by enoyl-CoA hydratase/3-hydroxyacyl-CoA dehydrogenase: 100281695, 100285945, 103628476, 103630229, 103654691. Alternatively: 3-Hydroxy-OPC4-CoA + NAD+ <=> 3-Oxo-OPC4-CoA + NADH + H+ (R07898, EC 1.1.1.211, 1.1.1.35). Catalysed by enoyl-CoA hydratase/3-hydroxyacyl-CoA dehydrogenase: 100281695, 100285945, 103628476, 103630229, 103654691.
(14) 3-Oxo-OPC4-CoA <=> (+)-7-Isojasmonic acid CoA. (+)-7-Isojasmonic acid CoA + Acetyl-CoA <=> CoA + 3-Oxo-OPC4-CoA (R07899, EC 2.3.1.16). Catalysed by acetyl-CoA acyltransferase 1: 100192501, 100274263.
(15) (+)-7-Isojasmonic acid CoA => (+)-7-Isojasmonic acid. Reaction R07902. No gene is listed for this step.

[Monolignol biosynthesis, phenylalanine/tyrosine => monolignol (module M00039, complete in this genome)]
(1) L-Phenylalanine <=> trans-Cinnamate. L-Phenylalanine <=> trans-Cinnamate + Ammonia (R00697, EC 4.3.1.24, 4.3.1.25). Catalysed by phenylalanine ammonia-lyase: 100273579, 100281042, 100281532, 100285115, 100381820, 103627433, 103655990, 109943525; phenylalanine/tyrosine ammonia-lyase: 542258.
(2) trans-Cinnamate <=> 4-Coumarate. trans-Cinnamate + [Reduced NADPH---hemoprotein reductase] + Oxygen <=> 4-Coumarate + [Oxidized NADPH---hemoprotein reductase] + H2O (R02253, EC 1.14.14.91). Catalysed by trans-cinnamate 4-monooxygenase: 100272756, 100272801, 100284998, 103636555.
(3) New starting compound: L-Tyrosine <=> 4-Coumarate. L-Tyrosine <=> 4-Coumarate + Ammonia (R00737, EC 4.3.1.25). Catalysed by phenylalanine/tyrosine ammonia-lyase: 542258.
(4) 4-Coumarate <=> p-Coumaroyl-CoA. ATP + 4-Coumarate + CoA <=> AMP + Diphosphate + p-Coumaroyl-CoA (R01616, EC 6.2.1.12). Catalysed by 4-coumarate--CoA ligase: 100191850, 100191997, 100272376, 100273193, 100280065, 100280100, 100283944, 100382272, 100383549, 103637741, 103653944, 542166.
(5) p-Coumaroyl-CoA <=> 4-Hydroxycinnamyl aldehyde. 4-Hydroxycinnamyl aldehyde + CoA + NADP+ <=> p-Coumaroyl-CoA + NADPH + H+ (R01615, EC 1.2.1.44). Catalysed by cinnamoyl-CoA reductase: 100285564, 100382657, 103634692, 103634693, 103654125, 109946031, 542463, 542735.
(6) 4-Hydroxycinnamyl aldehyde <=> 4-Coumaryl alcohol. 4-Hydroxycinnamyl aldehyde + NADPH + H+ <=> 4-Coumaryl alcohol + NADP+ (R07437, EC 1.1.1.195). Catalysed by cinnamyl-alcohol dehydrogenase: 100191885, 100192586, 100216819, 100272868, 100273263, 100273454, 100281336, 100281367, 542663.
(7) From the product of step 4: p-Coumaroyl-CoA <=> 4-Coumaroylshikimate. p-Coumaroyl-CoA + Shikimate <=> CoA + 4-Coumaroylshikimate (R02416, EC 2.3.1.133). Catalysed by shikimate O-hydroxycinnamoyltransferase: 100274269, 100279982, 100279986, 100281073, 100284063, 100284770, 100304329, 100382972, 100501555, 103649769, 103649816, 103649821, 109942262, 109942297.
(8) 4-Coumaroylshikimate <=> 5-O-Caffeoylshikimic acid. 4-Coumaroylshikimate + [Reduced NADPH---hemoprotein reductase] + Oxygen <=> 5-O-Caffeoylshikimic acid + [Oxidized NADPH---hemoprotein reductase] + H2O (R06582, EC 1.14.14.96). Catalysed by 5-O-(4-coumaroyl)-D-quinate 3'-monooxygenase: 100191539, 100274274.
(9) 5-O-Caffeoylshikimic acid <=> Caffeoyl-CoA. 5-O-Caffeoylshikimic acid + CoA <=> Caffeoyl-CoA + Shikimate (R07433, EC 2.3.1.133). Catalysed by shikimate O-hydroxycinnamoyltransferase: 100274269, 100279982, 100279986, 100281073, 100284063, 100284770, 100304329, 100382972, 100501555, 103649769, 103649816, 103649821, 109942262, 109942297.
(10) Caffeoyl-CoA <=> Feruloyl-CoA. S-Adenosyl-L-methionine + Caffeoyl-CoA <=> S-Adenosyl-L-homocysteine + Feruloyl-CoA (R01942, EC 2.1.1.104). Catalysed by caffeoyl-CoA O-methyltransferase: CCOAOMT2 (100273683), 107282093.
(11) Feruloyl-CoA <=> Coniferyl aldehyde. Coniferyl aldehyde + CoA + NADP+ <=> Feruloyl-CoA + NADPH + H+ (R02193, EC 1.2.1.44). Catalysed by cinnamoyl-CoA reductase: 100285564, 100382657, 103634692, 103634693, 103654125, 109946031, 542463, 542735.
(12) Coniferyl aldehyde <=> Coniferyl alcohol. Coniferyl alcohol + NADP+ <=> Coniferyl aldehyde + NADPH + H+ (R02593, EC 1.1.1.195). Catalysed by cinnamyl-alcohol dehydrogenase: 100191885, 100192586, 100216819, 100272868, 100273263, 100273454, 100281336, 100281367, 542663.
(13) From the product of step 11: Coniferyl aldehyde <=> 5-Hydroxyconiferaldehyde. Coniferyl aldehyde + NADPH + H+ + Oxygen <=> 5-Hydroxyconiferaldehyde + NADP+ + H2O (R06572, EC 1.14.13.-). Catalysed by ferulate-5-hydroxylase: 100273589, 103643375.
(14) 5-Hydroxyconiferaldehyde <=> Sinapoyl aldehyde. 5-Hydroxyconiferaldehyde + S-Adenosyl-L-methionine <=> Sinapoyl aldehyde + S-Adenosyl-L-homocysteine (R06576, EC 2.1.1.68). Catalysed by caffeic acid 3-O-methyltransferase / acetylserotonin O-methyltransferase / flavone 3'-O-methyltransferase: 100125646.
(15) Sinapoyl aldehyde <=> Sinapyl alcohol. Sinapyl alcohol + NADP+ <=> Sinapoyl aldehyde + NADPH + H+ (R03918, EC 1.1.1.195). Catalysed by cinnamyl-alcohol dehydrogenase: 100191885, 100192586, 100216819, 100272868, 100273263, 100273454, 100281336, 100281367, 542663.

[Tocopherol/tocotorienol biosynthesis, homogentisate + phytyl/geranylgeranyl-PP => tocopherol/tocotorienol (module M00112, complete in this genome)]
(1) Phytyl diphosphate + Homogentisate <=> 2-Methyl-6-phytylquinol. Phytyl diphosphate + Homogentisate <=> 2-Methyl-6-phytylquinol + Diphosphate + CO2 (R07500, EC 2.5.1.115). Catalysed by homogentisate phytyltransferase / homogentisate geranylgeranyltransferase: 100192568, 103638712, 103651727, 732789.
(2) 2-Methyl-6-phytylquinol <=> 2,3-Dimethyl-5-phytylquinol. 2-Methyl-6-phytylquinol + S-Adenosyl-L-methionine <=> 2,3-Dimethyl-5-phytylquinol + S-Adenosyl-L-homocysteine (R07501, EC 2.1.1.295). Catalysed by MPBQ/MSBQ methyltransferase: 100284931.
(3) 2,3-Dimethyl-5-phytylquinol <=> gamma-Tocopherol (R07502, EC 5.5.1.24). Catalysed by tocopherol cyclase: 541877.
(4) gamma-Tocopherol <=> alpha-Tocopherol. S-Adenosyl-L-methionine + gamma-Tocopherol <=> S-Adenosyl-L-homocysteine + alpha-Tocopherol (R07236, EC 2.1.1.95). Catalysed by tocopherol O-methyltransferase: 732837.
(5) From the product of step 1: 2-Methyl-6-phytylquinol <=> delta-Tocopherol (R07503, EC 5.5.1.24). Catalysed by tocopherol cyclase: 541877.
(6) delta-Tocopherol <=> beta-Tocopherol. delta-Tocopherol + S-Adenosyl-L-methionine <=> beta-Tocopherol + S-Adenosyl-L-homocysteine (R07504, EC 2.1.1.95). Catalysed by tocopherol O-methyltransferase: 732837.
(7) From the substrate of step 1: Geranylgeranyl diphosphate + Homogentisate <=> 6-Geranylgeranyl-2-methylbenzene-1,4-diol. Geranylgeranyl diphosphate + Homogentisate <=> Diphosphate + 6-Geranylgeranyl-2-methylbenzene-1,4-diol + CO2 (R10708, EC 2.5.1.116). Catalysed by homogentisate phytyltransferase / homogentisate geranylgeranyltransferase: 100192568, 103638712, 103651727, 732789.
(8) 6-Geranylgeranyl-2-methylbenzene-1,4-diol <=> 6-Geranylgeranyl-2,3-dimethylbenzene-1,4-diol. S-Adenosyl-L-methionine + 6-Geranylgeranyl-2-methylbenzene-1,4-diol <=> S-Adenosyl-L-homocysteine + 6-Geranylgeranyl-2,3-dimethylbenzene-1,4-diol (R10710, EC 2.1.1.295). Catalysed by MPBQ/MSBQ methyltransferase: 100284931.
(9) 6-Geranylgeranyl-2,3-dimethylbenzene-1,4-diol <=> gamma-Tocotrienol. gamma-Tocotrienol <=> 6-Geranylgeranyl-2,3-dimethylbenzene-1,4-diol (R10624, EC 5.5.1.24). Catalysed by tocopherol cyclase: 541877.
(10) gamma-Tocotrienol <=> alpha-Tocotrienol. S-Adenosyl-L-methionine + gamma-Tocotrienol <=> S-Adenosyl-L-homocysteine + alpha-Tocotrienol (R10491, EC 2.1.1.95). Catalysed by tocopherol O-methyltransferase: 732837.
(11) From the product of step 7: 6-Geranylgeranyl-2-methylbenzene-1,4-diol <=> delta-Tocotrienol. delta-Tocotrienol <=> 6-Geranylgeranyl-2-methylbenzene-1,4-diol (R10623, EC 5.5.1.24). Catalysed by tocopherol cyclase: 541877.
(12) delta-Tocotrienol <=> beta-Tocotrienol. S-Adenosyl-L-methionine + delta-Tocotrienol <=> S-Adenosyl-L-homocysteine + beta-Tocotrienol (R10492, EC 2.1.1.95). Catalysed by tocopherol O-methyltransferase: 732837.

[Lycopene biosynthesis, geranylgeranyl-PP => lycopene (module M00097, complete in this genome)]
(1) Geranylgeranyl diphosphate <=> Prephytoene diphosphate. 2 Geranylgeranyl diphosphate <=> Diphosphate + Prephytoene diphosphate (R02065, EC 2.5.1.32). Catalysed by 15-cis-phytoene synthase: 100136882, 109940986, 542686.
(2) Prephytoene diphosphate <=> 15-cis-Phytoene. Prephytoene diphosphate <=> Diphosphate + 15-cis-Phytoene (R04218, EC 2.5.1.32). Catalysed by 15-cis-phytoene synthase: 100136882, 109940986, 542686.
(3) 15-cis-Phytoene <=> 15,9'-dicis-Phytofluene. 15-cis-Phytoene + Plastoquinone <=> 15,9'-dicis-Phytofluene + Plastoquinol (R09653, EC 1.3.5.5). Catalysed by 15-cis-phytoene desaturase: 542329.
(4) 15,9'-dicis-Phytofluene <=> 9,15,9'-tricis-zeta-Carotene. 15,9'-dicis-Phytofluene + Plastoquinone <=> 9,15,9'-tricis-zeta-Carotene + Plastoquinol (R09654, EC 1.3.5.5). Catalysed by 15-cis-phytoene desaturase: 542329.
(5) 9,15,9'-tricis-zeta-Carotene <=> 9,9'-dicis-zeta-Carotene (R09655, EC 5.2.1.12). Catalysed by zeta-carotene isomerase: 100194203.
(6) 9,9'-dicis-zeta-Carotene <=> 7,9,9'-tricis-Neurosporene. 9,9'-dicis-zeta-Carotene + Quinone <=> 7,9,9'-tricis-Neurosporene + Hydroquinone (R09656, EC 1.3.5.6). Catalysed by zeta-carotene desaturase: 542604.
(7) 7,9,9'-tricis-Neurosporene <=> 7,9,7',9'-tetracis-Lycopene. 7,9,9'-tricis-Neurosporene + Quinone <=> 7,9,7',9'-tetracis-Lycopene + Hydroquinone (R09658, EC 1.3.5.6). Catalysed by zeta-carotene desaturase: 542604.
(8) 7,9,7',9'-tetracis-Lycopene <=> Lycopene (R07512, EC 5.2.1.13). Catalysed by prolycopene isomerase: 100281663, 100281747.
(9) From the product of step 2: 15-cis-Phytoene <=> all-trans-Phytofluene. Reaction R09692. No gene is listed for this step.
(10) all-trans-Phytofluene <=> all-trans-zeta-Carotene. all-trans-Phytofluene + Acceptor <=> all-trans-zeta-Carotene + Reduced acceptor (R04787, EC 1.3.5.5). Catalysed by 15-cis-phytoene desaturase: 542329.
(11) all-trans-zeta-Carotene <=> all-trans-Neurosporene. all-trans-zeta-Carotene + Reduced acceptor + Oxygen <=> all-trans-Neurosporene + 2 H2O + Acceptor (R04798, EC 1.3.5.6). Catalysed by zeta-carotene desaturase: 542604.
(12) all-trans-Neurosporene <=> Lycopene. all-trans-Neurosporene + Reduced acceptor + Oxygen <=> Lycopene + Acceptor + 2 H2O (R04800, EC 1.3.5.6). Catalysed by zeta-carotene desaturase: 542604.

[Photorespiration (module M00532, complete in this genome)]
(1) D-Ribulose 1,5-bisphosphate <=> 2-Phosphoglycolate + 3-Phospho-D-glycerate. D-Ribulose 1,5-bisphosphate + Oxygen <=> 3-Phospho-D-glycerate + 2-Phosphoglycolate (R03140, EC 4.1.1.39). Catalysed by ribulose-bisphosphate carboxylase large chain: 103643185, 118473922, 118474331, 118474444, 118474714, 118474757, 118474769, 118474822, 118474841, 118474851, 118476108, 118476417, rbcL (845212); ribulose-bisphosphate carboxylase small chain: 100279574, 542212.
(2) 2-Phosphoglycolate <=> Glycolate. 2-Phosphoglycolate + H2O <=> Glycolate + Orthophosphate (R01334, EC 3.1.3.18). Catalysed by phosphoglycolate phosphatase: 100191272, 100193796.
(3) Glycolate + Oxygen <=> Glyoxylate + Hydrogen peroxide (R00475, EC 1.1.3.15). Catalysed by (S)-2-hydroxy-acid oxidase: 100192687, 100193070, 100279535, 100285987.
(4) Hydrogen peroxide <=> Oxygen. 2 Hydrogen peroxide <=> Oxygen + 2 H2O (R00009, EC 1.11.1.6). Catalysed by catalase: 542230, 542369, 542370.
(5) From the product of step 3: Glyoxylate + L-Glutamate <=> 2-Oxoglutarate + Glycine. Glycine + 2-Oxoglutarate <=> Glyoxylate + L-Glutamate (R00372, EC 2.6.1.4, 2.6.1.44). Catalysed by alanine-glyoxylate transaminase / (R)-3-amino-2-methylpropionate-pyruvate transaminase: 100274974, 100279249, 100384690, 103631778; alanine-glyoxylate transaminase / serine-glyoxylate transaminase / serine-pyruvate transaminase: 100281949, 103641813, 103645124, 103645133; glutamate--glyoxylate aminotransferase: 100284842, 100501386.
- Alternative to step 5: Glyoxylate => Glycine. L-Alanine + Glyoxylate <=> Pyruvate + Glycine (R00369, EC 2.6.1.44). Catalysed by alanine-glyoxylate transaminase / (R)-3-amino-2-methylpropionate-pyruvate transaminase: 100274974, 100279249, 100384690, 103631778; alanine-glyoxylate transaminase / serine-glyoxylate transaminase / serine-pyruvate transaminase: 100281949, 103641813, 103645124, 103645133; glutamate--glyoxylate aminotransferase: 100284842, 100501386.
(6) Glycine <=> L-Serine. 5,10-Methylenetetrahydrofolate + Glycine + H2O <=> Tetrahydrofolate + L-Serine (R00945, EC 2.1.2.1). Catalysed by glycine hydroxymethyltransferase: 100191532, 100192461, 100286146, 100381786, 118476174.
(7) L-Serine + Glyoxylate <=> Hydroxypyruvate + Glycine (R00588, EC 2.6.1.45). Catalysed by alanine-glyoxylate transaminase / serine-glyoxylate transaminase / serine-pyruvate transaminase: 100281949, 103641813, 103645124, 103645133.
(8) Hydroxypyruvate <=> D-Glycerate. D-Glycerate + NAD+ <=> Hydroxypyruvate + NADH + H+ (R01388, EC 1.1.1.29, 1.1.1.81). Catalysed by glycerate dehydrogenase: 100193709; glyoxylate/hydroxypyruvate reductase: 100191765, 100280398, 100280775, 103641421, 103646852. Alternatively: D-Glycerate + NADP+ <=> Hydroxypyruvate + NADPH + H+ (R01392, EC 1.1.1.79, 1.1.1.81). Catalysed by glyoxylate/hydroxypyruvate reductase: 100191765, 100280398, 100280775, 103641421, 103646852; glyoxylate/succinic semialdehyde reductase: 100282207, 103651518.
(9) D-Glycerate <=> 3-Phospho-D-glycerate. ATP + D-Glycerate <=> ADP + 3-Phospho-D-glycerate (R01514, EC 2.7.1.31). Catalysed by D-glycerate 3-kinase: 100274052, 103651345.
(10) From the product of step 7: Glycine <=> Ammonia. Glycine + Tetrahydrofolate + NAD+ <=> 5,10-Methylenetetrahydrofolate + Ammonia + CO2 + NADH + H+ (R01221, EC 1.4.1.27). Catalysed by glycine cleavage system P protein (glycine dehydrogenase): 541946; dihydrolipoyl dehydrogenase: 100381818, 100383599, 100501719, 103650140; glycine cleavage system T protein (aminomethyltransferase): 100279332; glycine cleavage system H protein: 100273340, 100286311, 103638939, 109943263, 541947.

[Valine/isoleucine biosynthesis, pyruvate => valine / 2-oxobutanoate => isoleucine (module M00019, complete in this genome)]
(1) Pyruvate <=> (S)-2-Acetolactate. (S)-2-Acetolactate + CO2 <=> 2 Pyruvate (R00226, EC 2.2.1.6). Catalysed by acetolactate synthase I/II/III large subunit: 100274341, 100285396; acetolactate synthase I/III small subunit: 100279727, 100284799, 100381801.
(2) (S)-2-Acetolactate <=> 3-Hydroxy-3-methyl-2-oxobutanoic acid (R05071, EC 1.1.1.86). Catalysed by ketol-acid reductoisomerase: 100193695, 103652503.
(3) 3-Hydroxy-3-methyl-2-oxobutanoic acid <=> (R)-2,3-Dihydroxy-3-methylbutanoate. (R)-2,3-Dihydroxy-3-methylbutanoate + NADP+ <=> 3-Hydroxy-3-methyl-2-oxobutanoic acid + NADPH + H+ (R04440, EC 1.1.1.86). Catalysed by ketol-acid reductoisomerase: 100193695, 103652503.
- Alternative to steps 2-3: (S)-2-Acetolactate => (R)-2,3-Dihydroxy-3-methylbutanoate. (R)-2,3-Dihydroxy-3-methylbutanoate + NADP+ <=> (S)-2-Acetolactate + NADPH + H+ (R04439, EC 1.1.1.86). Catalysed by ketol-acid reductoisomerase: 100193695, 103652503.
(4) (R)-2,3-Dihydroxy-3-methylbutanoate <=> 3-Methyl-2-oxobutanoic acid. (R)-2,3-Dihydroxy-3-methylbutanoate <=> 3-Methyl-2-oxobutanoic acid + H2O (R04441, EC 4.2.1.9). Catalysed by dihydroxy-acid dehydratase: 100273676, 100384514.
(5) 3-Methyl-2-oxobutanoic acid <=> L-Valine. L-Valine + 2-Oxoglutarate <=> 3-Methyl-2-oxobutanoic acid + L-Glutamate (R01214, EC 2.6.1.42). Catalysed by branched-chain amino acid aminotransferase: 100191754, 100192912, 100281255, 100283367.
(6) New starting compound: 2-Oxobutanoate <=> (S)-2-Aceto-2-hydroxybutanoate. Pyruvate + 2-Oxobutanoate <=> (S)-2-Aceto-2-hydroxybutanoate + CO2 (R08648, EC 2.2.1.6). Catalysed by acetolactate synthase I/II/III large subunit: 100274341, 100285396; acetolactate synthase I/III small subunit: 100279727, 100284799, 100381801.
(7) (S)-2-Aceto-2-hydroxybutanoate <=> (R)-3-Hydroxy-3-methyl-2-oxopentanoate (R05069, EC 1.1.1.86). Catalysed by ketol-acid reductoisomerase: 100193695, 103652503.
(8) (R)-3-Hydroxy-3-methyl-2-oxopentanoate <=> (R)-2,3-Dihydroxy-3-methylpentanoate. (R)-2,3-Dihydroxy-3-methylpentanoate + NADP+ <=> (R)-3-Hydroxy-3-methyl-2-oxopentanoate + NADPH + H+ (R05068, EC 1.1.1.86). Catalysed by ketol-acid reductoisomerase: 100193695, 103652503.
(9) (R)-2,3-Dihydroxy-3-methylpentanoate <=> (S)-3-Methyl-2-oxopentanoic acid. (R)-2,3-Dihydroxy-3-methylpentanoate <=> (S)-3-Methyl-2-oxopentanoic acid + H2O (R05070, EC 4.2.1.9). Catalysed by dihydroxy-acid dehydratase: 100273676, 100384514.
(10) (S)-3-Methyl-2-oxopentanoic acid <=> L-Isoleucine. L-Isoleucine + 2-Oxoglutarate <=> (S)-3-Methyl-2-oxopentanoic acid + L-Glutamate (R02199, EC 2.6.1.42). Catalysed by branched-chain amino acid aminotransferase: 100191754, 100192912, 100281255, 100283367.

[Histidine biosynthesis, PRPP => histidine (module M00026, complete in this genome)]
(1) 5-Phospho-alpha-D-ribose 1-diphosphate <=> 1-(5-Phospho-D-ribosyl)-ATP. 1-(5-Phospho-D-ribosyl)-ATP + Diphosphate <=> ATP + 5-Phospho-alpha-D-ribose 1-diphosphate (R01071, EC 2.4.2.17). Catalysed by ATP phosphoribosyltransferase: 100193253.
(2) 1-(5-Phospho-D-ribosyl)-ATP <=> Phosphoribosyl-AMP. 1-(5-Phospho-D-ribosyl)-ATP + H2O <=> Phosphoribosyl-AMP + Diphosphate (R04035, EC 3.6.1.31). Catalysed by phosphoribosyl-AMP cyclohydrolase / phosphoribosyl-ATP pyrophosphohydrolase: 100284200.
(3) Phosphoribosyl-AMP <=> 5-(5-Phospho-D-ribosylaminoformimino)-1-(5-phosphoribosyl)-imidazole-4-carboxamide. Phosphoribosyl-AMP + H2O <=> 5-(5-Phospho-D-ribosylaminoformimino)-1-(5-phosphoribosyl)-imidazole-4-carboxamide (R04037, EC 3.5.4.19). Catalysed by phosphoribosyl-AMP cyclohydrolase / phosphoribosyl-ATP pyrophosphohydrolase: 100284200.
(4) 5-(5-Phospho-D-ribosylaminoformimino)-1-(5-phosphoribosyl)-imidazole-4-carboxamide <=> N-(5'-Phospho-D-1'-ribulosylformimino)-5-amino-1-(5''-phospho-D-ribosyl)-4-imidazolecarboxamide (R04640, EC 5.3.1.16). Catalysed by phosphoribosylformimino-5-aminoimidazole carboxamide ribotide isomerase: 100284229, 100286090.
(5) N-(5'-Phospho-D-1'-ribulosylformimino)-5-amino-1-(5''-phospho-D-ribosyl)-4-imidazolecarboxamide <=> D-erythro-1-(Imidazol-4-yl)glycerol 3-phosphate. N-(5'-Phospho-D-1'-ribulosylformimino)-5-amino-1-(5''-phospho-D-ribosyl)-4-imidazolecarboxamide + L-Glutamine <=> D-erythro-1-(Imidazol-4-yl)glycerol 3-phosphate + 1-(5'-Phosphoribosyl)-5-amino-4-imidazolecarboxamide + L-Glutamate (R04558, EC 4.3.2.10). Catalysed by imidazole glycerol-phosphate synthase: 100501537, 103640234.
(6) D-erythro-1-(Imidazol-4-yl)glycerol 3-phosphate <=> 3-(Imidazol-4-yl)-2-oxopropyl phosphate. D-erythro-1-(Imidazol-4-yl)glycerol 3-phosphate <=> 3-(Imidazol-4-yl)-2-oxopropyl phosphate + H2O (R03457, EC 4.2.1.19). Catalysed by imidazoleglycerol-phosphate dehydratase: 100194281.
(7) 3-(Imidazol-4-yl)-2-oxopropyl phosphate <=> L-Histidinol phosphate. L-Histidinol phosphate + 2-Oxoglutarate <=> 3-(Imidazol-4-yl)-2-oxopropyl phosphate + L-Glutamate (R03243, EC 2.6.1.9). Catalysed by histidinol-phosphate aminotransferase: 100191987.
(8) L-Histidinol phosphate <=> L-Histidinol. L-Histidinol phosphate + H2O <=> L-Histidinol + Orthophosphate (R03013, EC 3.1.3.15). Catalysed by inositol-phosphate phosphatase / L-galactose 1-phosphate phosphatase / histidinol-phosphatase: 100280816.
(9) L-Histidinol <=> L-Histidinal. L-Histidinol + NAD+ <=> L-Histidinal + NADH + H+ (R03012, EC 1.1.1.23). Catalysed by histidinol dehydrogenase: 100284964.
(10) L-Histidinal <=> L-Histidine. L-Histidinal + H2O + NAD+ <=> L-Histidine + NADH + H+ (R01163, EC 1.1.1.23). Catalysed by histidinol dehydrogenase: 100284964.

[Heme biosynthesis, plants and bacteria, glutamate => heme (module M00121, complete in this genome)]
(1) L-Glutamate <=> L-Glutamyl-tRNA(Glu). tRNA(Glu) + L-Glutamate + ATP <=> L-Glutamyl-tRNA(Glu) + Diphosphate + AMP (R05578, EC 6.1.1.17). Catalysed by glutamyl-tRNA synthetase: 100281059, 100383320, 100383787, 103654929.
(2) L-Glutamyl-tRNA(Glu) <=> (S)-4-Amino-5-oxopentanoate. L-Glutamyl-tRNA(Glu) + NADPH + H+ <=> (S)-4-Amino-5-oxopentanoate + tRNA(Glu) + NADP+ (R04109, EC 1.2.1.70). Catalysed by glutamyl-tRNA reductase: 100191548, 100193466, 103626130.
(3) (S)-4-Amino-5-oxopentanoate <=> 5-Aminolevulinate. 5-Aminolevulinate <=> (S)-4-Amino-5-oxopentanoate (R02272, EC 5.4.3.8). Catalysed by glutamate-1-semialdehyde 2,1-aminomutase: 100193482.
(4) 5-Aminolevulinate <=> Porphobilinogen. 2 5-Aminolevulinate <=> Porphobilinogen + 2 H2O (R00036, EC 4.2.1.24). Catalysed by porphobilinogen synthase: 100284052.
(5) Porphobilinogen <=> Hydroxymethylbilane. 4 Porphobilinogen + H2O <=> Hydroxymethylbilane + 4 Ammonia (R00084, EC 2.5.1.61). Catalysed by hydroxymethylbilane synthase: 100191140, 100284619.
(6) Hydroxymethylbilane <=> Uroporphyrinogen III. Hydroxymethylbilane <=> Uroporphyrinogen III + H2O (R03165, EC 4.2.1.75). Catalysed by uroporphyrinogen-III synthase: 100192907.
(7) Uroporphyrinogen III <=> Coproporphyrinogen III. Uroporphyrinogen III <=> Coproporphyrinogen III + 4 CO2 (R03197, EC 4.1.1.37). Catalysed by uroporphyrinogen decarboxylase: 100192850, 100383208, 118473148, 118473149, 118473150, 542606.
(8) Coproporphyrinogen III <=> Protoporphyrinogen IX. Coproporphyrinogen III + Oxygen <=> Protoporphyrinogen IX + 2 CO2 + 2 H2O (R03220, EC 1.3.3.3). Catalysed by coproporphyrinogen III oxidase: 100500945.
(9) Protoporphyrinogen IX <=> Protoporphyrin. Protoporphyrinogen IX + 3 Oxygen <=> Protoporphyrin + 3 Hydrogen peroxide (R03222, EC 1.3.3.4). Catalysed by protoporphyrinogen/coproporphyrinogen III oxidase: 541866, 542554.
(10) Protoporphyrin <=> Heme. Protoporphyrin + Fe2+ <=> Heme + 2 H+ (R00310, EC 4.98.1.1). Catalysed by protoporphyrin/coproporphyrin ferrochelatase: 100191436, 100216845, 100284108.

[Riboflavin biosynthesis, plants and bacteria, GTP => riboflavin/FMN/FAD (module M00125, complete in this genome)]
(1) GTP <=> 2,5-Diamino-6-(5-phospho-D-ribosylamino)pyrimidin-4(3H)-one. GTP + 4 H2O <=> Formate + 2,5-Diamino-6-(5-phospho-D-ribosylamino)pyrimidin-4(3H)-one + 2 Orthophosphate (R00425, EC 3.5.4.25). Catalysed by 3,4-dihydroxy 2-butanone 4-phosphate synthase / GTP cyclohydrolase II: 100282823, 100304324, 100383821.
(2) 2,5-Diamino-6-(5-phospho-D-ribosylamino)pyrimidin-4(3H)-one <=> 5-Amino-6-(5'-phosphoribosylamino)uracil. 2,5-Diamino-6-(5-phospho-D-ribosylamino)pyrimidin-4(3H)-one + H2O <=> 5-Amino-6-(5'-phosphoribosylamino)uracil + Ammonia (R03459, EC 3.5.4.26). Catalysed by diaminohydroxyphosphoribosylaminopyrimidine deaminase / 5-amino-6-(5-phosphoribosylamino)uracil reductase: 100191772, 101202729.
(3) 5-Amino-6-(5'-phosphoribosylamino)uracil <=> 5-Amino-6-(5'-phospho-D-ribitylamino)uracil. 5-Amino-6-(5'-phospho-D-ribitylamino)uracil + NADP+ <=> 5-Amino-6-(5'-phosphoribosylamino)uracil + NADPH + H+ (R03458, EC 1.1.1.193). Catalysed by diaminohydroxyphosphoribosylaminopyrimidine deaminase / 5-amino-6-(5-phosphoribosylamino)uracil reductase: 100191772, 101202729.
(4) 5-Amino-6-(5'-phospho-D-ribitylamino)uracil <=> 5-Amino-6-(1-D-ribitylamino)uracil. 5-Amino-6-(5'-phospho-D-ribitylamino)uracil + H2O <=> 5-Amino-6-(1-D-ribitylamino)uracil + Orthophosphate (R07280, EC 3.1.3.104). Catalysed by FMN hydrolase / 5-amino-6-(5-phospho-D-ribitylamino)uracil phosphatase: 100283746; 5-amino-6-(5-phospho-D-ribitylamino)uracil phosphatase: 100285779, 541872.
(5) New starting compound: D-Ribulose 5-phosphate <=> L-3,4-Dihydroxybutan-2-one 4-phosphate. D-Ribulose 5-phosphate <=> L-3,4-Dihydroxybutan-2-one 4-phosphate + Formate (R07281, EC 4.1.99.12). Catalysed by 3,4-dihydroxy 2-butanone 4-phosphate synthase / GTP cyclohydrolase II: 100282823, 100304324, 100383821.
(6) 5-Amino-6-(1-D-ribitylamino)uracil + L-3,4-Dihydroxybutan-2-one 4-phosphate <=> 6,7-Dimethyl-8-(D-ribityl)lumazine. 5-Amino-6-(1-D-ribitylamino)uracil + L-3,4-Dihydroxybutan-2-one 4-phosphate <=> 6,7-Dimethyl-8-(D-ribityl)lumazine + 2 H2O + Orthophosphate (R04457, EC 2.5.1.78). Catalysed by 6,7-dimethyl-8-ribityllumazine synthase: 100192579, 100283301.
(7) 6,7-Dimethyl-8-(D-ribityl)lumazine <=> Riboflavin. 2 6,7-Dimethyl-8-(D-ribityl)lumazine <=> Riboflavin + 5-Amino-6-(1-D-ribitylamino)uracil (R00066, EC 2.5.1.9). Catalysed by riboflavin synthase: 100282978, 100284485.
(8) Riboflavin <=> FMN. ATP + Riboflavin <=> ADP + FMN (R00549, EC 2.7.1.26). Catalysed by riboflavin kinase / FMN hydrolase: 100278302, 100280513.
(9) FMN <=> FAD. ATP + FMN <=> Diphosphate + FAD (R00161, EC 2.7.7.2). Catalysed by FAD synthetase: 100284794.

[C5 isoprenoid biosynthesis, non-mevalonate pathway (module M00096, complete in this genome)]
(1) D-Glyceraldehyde 3-phosphate + Pyruvate <=> 1-Deoxy-D-xylulose 5-phosphate. Pyruvate + D-Glyceraldehyde 3-phosphate <=> 1-Deoxy-D-xylulose 5-phosphate + CO2 (R05636, EC 2.2.1.7). Catalysed by 1-deoxy-D-xylulose-5-phosphate synthase: 100384006, 606430, 606484.
(2) 1-Deoxy-D-xylulose 5-phosphate <=> 2-C-Methyl-D-erythritol 4-phosphate. 2-C-Methyl-D-erythritol 4-phosphate + NADP+ <=> 1-Deoxy-D-xylulose 5-phosphate + NADPH + H+ (R05688, EC 1.1.1.267). Catalysed by 1-deoxy-D-xylulose-5-phosphate reductoisomerase: 103634738, 542023.
(3) 2-C-Methyl-D-erythritol 4-phosphate <=> 4-(Cytidine 5'-diphospho)-2-C-methyl-D-erythritol. 2-C-Methyl-D-erythritol 4-phosphate + CTP <=> 4-(Cytidine 5'-diphospho)-2-C-methyl-D-erythritol + Diphosphate (R05633, EC 2.7.7.60). Catalysed by 2-C-methyl-D-erythritol 4-phosphate cytidylyltransferase: 100272499, 103636414.
(4) 4-(Cytidine 5'-diphospho)-2-C-methyl-D-erythritol <=> 2-Phospho-4-(cytidine 5'-diphospho)-2-C-methyl-D-erythritol. 4-(Cytidine 5'-diphospho)-2-C-methyl-D-erythritol + ATP <=> 2-Phospho-4-(cytidine 5'-diphospho)-2-C-methyl-D-erythritol + ADP (R05634, EC 2.7.1.148). Catalysed by 4-diphosphocytidyl-2-C-methyl-D-erythritol kinase: 100282760.
(5) 2-Phospho-4-(cytidine 5'-diphospho)-2-C-methyl-D-erythritol <=> 2-C-Methyl-D-erythritol 2,4-cyclodiphosphate. 2-Phospho-4-(cytidine 5'-diphospho)-2-C-methyl-D-erythritol <=> 2-C-Methyl-D-erythritol 2,4-cyclodiphosphate + CMP (R05637, EC 4.6.1.12). Catalysed by 2-C-methyl-D-erythritol 2,4-cyclodiphosphate synthase: 100276918, 100284320.
(6) 2-C-Methyl-D-erythritol 2,4-cyclodiphosphate <=> 1-Hydroxy-2-methyl-2-butenyl 4-diphosphate. 2-C-Methyl-D-erythritol 2,4-cyclodiphosphate + 2 Reduced ferredoxin <=> 1-Hydroxy-2-methyl-2-butenyl 4-diphosphate + H2O + 2 Oxidized ferredoxin (R08689, EC 1.17.7.1). Catalysed by (E)-4-hydroxy-3-methylbut-2-enyl-diphosphate synthase: 542690. Alternatively: 1-Hydroxy-2-methyl-2-butenyl 4-diphosphate + H2O + Oxidized flavodoxin <=> 2-C-Methyl-D-erythritol 2,4-cyclodiphosphate + Reduced flavodoxin (R10859, EC 1.17.7.3). Catalysed by (E)-4-hydroxy-3-methylbut-2-enyl-diphosphate synthase: 542690.
(7) 1-Hydroxy-2-methyl-2-butenyl 4-diphosphate <=> Isopentenyl diphosphate. 1-Hydroxy-2-methyl-2-butenyl 4-diphosphate + 2 Reduced ferredoxin + 2 H+ <=> Isopentenyl diphosphate + 2 Oxidized ferredoxin + H2O (R05884, EC 1.17.7.4). Catalysed by 4-hydroxy-3-methylbut-2-en-1-yl diphosphate reductase: lw1 (100383164).
(8) Isopentenyl diphosphate <=> Dimethylallyl diphosphate (R01123, EC 5.3.3.2). Catalysed by isopentenyl-diphosphate Delta-isomerase: 100502421, 103630362, 541901.

[Mugineic acid biosynthesis, methionine => 3-epihydroxymugineic acid (module M00953, complete in this genome)]
(1) L-Methionine <=> S-Adenosyl-L-methionine. Orthophosphate + Diphosphate + S-Adenosyl-L-methionine <=> ATP + L-Methionine + H2O (R00177, EC 2.5.1.6). Catalysed by S-adenosylmethionine synthetase: 100191838, 100194360, 100279822, 100282324.
(2) S-Adenosyl-L-methionine <=> Nicotianamine. 3 S-Adenosyl-L-methionine <=> 3 5'-Methylthioadenosine + Nicotianamine (R00075, EC 2.5.1.43). Catalysed by nicotianamine synthase: 100191831, 100284978, 100285295, 103634563, 103639224, 103643789, 109942391, 110386945, 541637, 542480.
